A KEGG organism pathway
Organism: Magallana gigas (Pacific oyster) (Eukaryotes > Animals > other Protostomes > Mollusks) (part 9 of 11)
Derived from the reference map by orthology, which does not show that the pathway is active here.

Further reactions
* (S)-4-Hydroxymandelonitrile <=> Dhurrin. Dhurrin + H2O <=> (S)-4-Hydroxymandelonitrile + beta-D-Glucose (R10035, EC 3.2.1.21). Catalysed by beta-glucosidase: 105321870, 105339540.
* Sphinganine <=> Sphinganine 1-phosphate. ATP + Sphinganine <=> ADP + Sphinganine 1-phosphate (R02976, EC 2.7.1.91). Catalysed by sphingosine kinase: 105343802.
* Sphinganine 1-phosphate <=> Ethanolamine phosphate. Sphinganine 1-phosphate <=> Ethanolamine phosphate + Hexadecanal (R02464, EC 4.1.2.27). Catalysed by sphinganine-1-phosphate aldolase: 105325808, 105338792.
* Ethanolamine phosphate <=> Acetaldehyde. Ethanolamine phosphate + H2O <=> Acetaldehyde + Ammonia + Orthophosphate (R00748, EC 4.2.3.2). Catalysed by ethanolamine-phosphate phospho-lyase: 105333580, 105341701.
* Sphinganine <=> Dihydroceramide. Dihydroceramide + H2O <=> Fatty acid + Sphinganine (R06518, EC 3.5.1.23). Catalysed by dihydroceramidase: 105331686, 117690257; acid ceramidase: 105334663; neutral ceramidase: 105347438.
* Sphinganine <=> Sphinganine 1-phosphate. Sphinganine 1-phosphate + H2O <=> Sphinganine + Orthophosphate (R06520, EC 3.1.3.4). Catalysed by phospholipid phosphatase: 105320597, 105327580, 105339798, 105342753, 105345617, 105345621; sphingosine-1-phosphate phosphatase 1: 105333032, 105334190.
* Phytosphingosine <=> Phytoceramide. Phytoceramide + H2O <=> Fatty acid + Phytosphingosine (R06528, EC 3.5.1.23). Catalysed by acid ceramidase: 105334663; neutral ceramidase: 105347438.
* N-Acylsphingosine <=> Ceramide 1-phosphate. ATP + N-Acylsphingosine <=> ADP + Ceramide 1-phosphate (R01495, EC 2.7.1.138). Catalysed by ceramide kinase: 105321802, 105322453, 105334232, 105343295, 105343296, 105344779, 109619194, 117689200.
* N-Acylsphingosine <=> Sphingosine. Acyl-CoA + Sphingosine <=> CoA + N-Acylsphingosine (R01496, EC 2.3.1.291). Catalysed by sphingoid base N-palmitoyltransferase: 105332957, 105335972, 117683888.
* Sphingosine <=> Sphingosine 1-phosphate. Sphingosine 1-phosphate + H2O <=> Sphingosine + Orthophosphate (R06521, EC 3.1.3.4). Catalysed by phospholipid phosphatase: 105320597, 105327580, 105339798, 105342753, 105345617, 105345621; sphingosine-1-phosphate phosphatase 1: 105333032, 105334190.
* Sphingosine <=> Psychosine. Psychosine + H2O <=> D-Galactose + Sphingosine (R13179, EC 3.2.1.46). Catalysed by galactosylceramidase: 105334333.
* N-Acylsphingosine <=> Glucosylceramide. Glucosylceramide + H2O <=> D-Glucose + N-Acylsphingosine (R01498, EC 3.2.1.45). Catalysed by glucosylceramidase: 105343267, 105349057; non-lysosomal glucosylceramidase: 105326285.
* N-Acylsphingosine <=> Sphingomyelin. Sphingomyelin + H2O <=> N-Acylsphingosine + Choline phosphate (R02541, EC 3.1.4.12). Catalysed by sphingomyelin phosphodiesterase: 105348190; sphingomyelin phosphodiesterase 2: 105337420; sphingomyelin phosphodiesterase 4: 105324916.
* N-Acylsphingosine <=> Galactosylceramide. Galactosylceramide + H2O <=> D-Galactose + N-Acylsphingosine (R03617, EC 3.2.1.46). Catalysed by galactosylceramidase: 105334333.
* N-Acylsphingosine <=> Ceramide 1-phosphate. Ceramide 1-phosphate + H2O <=> N-Acylsphingosine + Orthophosphate (R06522, EC 3.1.3.4). Catalysed by phospholipid phosphatase: 105320597, 105327580, 105339798, 105342753, 105345617, 105345621; sphingosine-1-phosphate phosphatase 1: 105333032, 105334190.
* S-(Hydroxymethyl)glutathione <=> S-Formylglutathione. S-(Hydroxymethyl)glutathione + NAD+ <=> S-Formylglutathione + NADH + H+ (R06983, EC 1.1.1.284). Catalysed by S-(hydroxymethyl)glutathione dehydrogenase / alcohol dehydrogenase: 105336470.
* S-Formylglutathione <=> Formate. S-Formylglutathione + H2O <=> Formate + Glutathione (R00527, EC 3.1.2.12). Catalysed by S-formylglutathione hydrolase: 105338629.
* (GlcNAc)2 (Man)5 (Asn)1 <=> (GlcNAc)3 (Man)5 (Asn)1. UDP-N-acetyl-D-glucosamine + G00012 <=> UDP + G00013 (R05983, EC 2.4.1.101). Catalysed by alpha-1,3-mannosyl-glycoprotein beta-1,2-N-acetylglucosaminyltransferase: 105346421.
* (GalNAc)2 (GlcA)1 (S)2 <=> DWA-2. G12336 + H2O <=> DWA-2 + N-Acetylgalactosamine 4-sulfate (R07825, EC 3.2.1.35). Catalysed by hyaluronoglucosaminidase: 105346616, 105346625.
* Molybdoenzyme molybdenum cofactor <=> Thio-molybdenum cofactor. Molybdoenzyme molybdenum cofactor + L-Cysteine + Reduced acceptor + H+ <=> Thio-molybdenum cofactor + L-Alanine + H2O + Acceptor (R11583, EC 2.8.1.9). Catalysed by molybdenum cofactor sulfurtransferase: 105333152.
* Dopamine <=> 3,4-Dihydroxyphenylacetaldehyde. Dopamine + H2O + Oxygen <=> 3,4-Dihydroxyphenylacetaldehyde + Ammonia + Hydrogen peroxide (R04300, EC 1.4.3.21, 1.4.3.4). Catalysed by monoamine oxidase: 105318480, 105321028, Maoa, 105345900; primary-amine oxidase: 105332360.
* 3-Methoxytyramine <=> 3-Methoxy-4-hydroxyphenylacetaldehyde. 3-Methoxytyramine + H2O + Oxygen <=> 3-Methoxy-4-hydroxyphenylacetaldehyde + Hydrogen peroxide + Ammonia (R04890, EC 1.4.3.4). Catalysed by monoamine oxidase: 105318480, 105321028, Maoa, 105345900.
* 3-Methoxy-4-hydroxyphenylacetaldehyde <=> Homovanillate. 3-Methoxy-4-hydroxyphenylacetaldehyde + NAD+ + H2O <=> Homovanillate + NADH + H+ (R04888, EC 1.2.1.5). Catalysed by aldehyde dehydrogenase (NAD(P)+): 105330234.
* 3-Methoxy-4-hydroxyphenylacetaldehyde <=> Homovanillate. 3-Methoxy-4-hydroxyphenylacetaldehyde + NADP+ + H2O <=> Homovanillate + NADPH + H+ (R04889, EC 1.2.1.5). Catalysed by aldehyde dehydrogenase (NAD(P)+): 105330234.
* gamma-L-Glutamyl-L-cysteine <=> 5-Oxoproline + L-Cysteine (R02743, EC 4.3.2.9). Catalysed by gamma-glutamylcyclotransferase: 105327160.
* 5-Oxoproline <=> L-Glutamate. ATP + 5-Oxoproline + 2 H2O <=> ADP + Orthophosphate + L-Glutamate (R00251, EC 3.5.2.9). Catalysed by 5-oxoprolinase (ATP-hydrolysing): 105339426.
* Propanoate <=> Propanoyl-CoA. ATP + Propanoate + CoA <=> AMP + Diphosphate + Propanoyl-CoA (R00925, EC 6.2.1.1, 6.2.1.17). Catalysed by acetyl-CoA synthetase: 105318496, 105319828; propionyl-CoA synthetase: 105340437.
* D-Tagatose 6-phosphate <=> D-Tagatose 1,6-bisphosphate. D-Tagatose 6-phosphate + ATP <=> D-Tagatose 1,6-bisphosphate + ADP (R03236, EC 2.7.1.11). Catalysed by 6-phosphofructokinase 1: 105330927.
* D-Tagatose 6-phosphate <=> D-Tagatose 1,6-bisphosphate. CTP + D-Tagatose 6-phosphate <=> CDP + D-Tagatose 1,6-bisphosphate (R03237, EC 2.7.1.11). Catalysed by 6-phosphofructokinase 1: 105330927.
* D-Tagatose 6-phosphate <=> D-Tagatose 1,6-bisphosphate. UTP + D-Tagatose 6-phosphate <=> UDP + D-Tagatose 1,6-bisphosphate (R03238, EC 2.7.1.11). Catalysed by 6-phosphofructokinase 1: 105330927.
* D-Tagatose 6-phosphate <=> D-Tagatose 1,6-bisphosphate. ITP + D-Tagatose 6-phosphate <=> IDP + D-Tagatose 1,6-bisphosphate (R03239, EC 2.7.1.11). Catalysed by 6-phosphofructokinase 1: 105330927.
* D-myo-Inositol 1,4,5-trisphosphate <=> 1D-myo-Inositol 1,4-bisphosphate. D-myo-Inositol 1,4,5-trisphosphate + H2O <=> 1D-myo-Inositol 1,4-bisphosphate + Orthophosphate (R03394, EC 3.1.3.56). Catalysed by inositol polyphosphate 5-phosphatase INPP5A: 105335996; inositol polyphosphate 5-phosphatase INPP5J/K: 105322893.
* 1D-myo-Inositol 1,4-bisphosphate <=> myo-Inositol 4-phosphate. 1D-myo-Inositol 1,4-bisphosphate + H2O <=> myo-Inositol 4-phosphate + Orthophosphate (R03393, EC 3.1.3.57). Catalysed by inositol polyphosphate 1-phosphatase: 105347500.
* myo-Inositol 4-phosphate <=> myo-Inositol. myo-Inositol 4-phosphate + H2O <=> myo-Inositol + Orthophosphate (R01186, EC 3.1.3.25). Catalysed by myo-inositol-1(or 4)-monophosphatase: 105321301.
* D-myo-Inositol 1,4,5-trisphosphate <=> 1D-myo-Inositol 1,3,4,5-tetrakisphosphate. 1D-myo-Inositol 1,3,4,5-tetrakisphosphate + H2O <=> D-myo-Inositol 1,4,5-trisphosphate + Orthophosphate (R03434, EC 3.1.3.62). Catalysed by multiple inositol-polyphosphate phosphatase / 2,3-bisphosphoglycerate 3-phosphatase: 105336484.
* 1D-myo-Inositol 1,3,4,5-tetrakisphosphate <=> 1D-myo-Inositol 1,3,4-trisphosphate. ATP + 1D-myo-Inositol 1,3,4-trisphosphate <=> ADP + 1D-myo-Inositol 1,3,4,5-tetrakisphosphate (R03428, EC 2.7.1.159). Catalysed by inositol-1,3,4-trisphosphate 5/6-kinase / inositol-tetrakisphosphate 1-kinase: 105337850.
* D-myo-Inositol 1,4,5-trisphosphate <=> 1D-myo-Inositol 1,4,5,6-tetrakisphosphate. ATP + D-myo-Inositol 1,4,5-trisphosphate <=> ADP + 1D-myo-Inositol 1,4,5,6-tetrakisphosphate (R05800, EC 2.7.1.151). Catalysed by inositol-polyphosphate multikinase: 105329464.
* 1D-myo-Inositol 1,4,5,6-tetrakisphosphate <=> 1D-myo-Inositol 1,3,4,5,6-pentakisphosphate. ATP + 1D-myo-Inositol 1,4,5,6-tetrakisphosphate <=> ADP + 1D-myo-Inositol 1,3,4,5,6-pentakisphosphate (R05801, EC 2.7.1.151). Catalysed by inositol-polyphosphate multikinase: 105329464.
* Putrescine <=> 4-Aminobutyraldehyde. Putrescine + Oxygen + H2O <=> 4-Aminobutyraldehyde + Ammonia + Hydrogen peroxide (R01151, EC 1.4.3.22). Catalysed by diamine oxidase: 105317726, 105317731, 105319659, 105326517, 105333031, 105336069, 105338020, 105344412, 117683425.
* 4-Aminobutyraldehyde <=> 4-Aminobutanoate. 4-Aminobutyraldehyde + NADP+ + H2O <=> 4-Aminobutanoate + NADPH + H+ (R01986, EC 1.2.1.3). Catalysed by aldehyde dehydrogenase (NAD+): 105334225, 105344389; aldehyde dehydrogenase family 9 member A1: 105326193; aldehyde dehydrogenase family 7 member A1: 105327683.
* 4-Aminobutyraldehyde <=> 4-Aminobutanoate. 4-Aminobutyraldehyde + NAD+ + H2O <=> 4-Aminobutanoate + NADH + H+ (R02549, EC 1.2.1.3). Catalysed by aldehyde dehydrogenase (NAD+): 105334225, 105344389; aldehyde dehydrogenase family 9 member A1: 105326193; aldehyde dehydrogenase family 7 member A1: 105327683.
* N-Methylputrescine <=> 1-Methylpyrrolinium. N-Methylputrescine + Oxygen + H+ <=> 1-Methylpyrrolinium + Hydrogen peroxide + Ammonia (R04027, EC 1.4.3.21). Catalysed by primary-amine oxidase: 105332360.
* Putrescine <=> N-Acetylputrescine. Acetyl-CoA + Putrescine <=> CoA + N-Acetylputrescine (R01154, EC 2.3.1.57). Catalysed by diamine N-acetyltransferase: 105321927, 105323699, 105336223, 105344591, 105344595, 117682024.
* Spermidine <=> Putrescine. Spermidine + Oxygen + H2O <=> Putrescine + 3-Aminopropanal + Hydrogen peroxide (R09077, EC 1.5.3.17). Catalysed by polyamine oxidase: 105337353, 117680768.
* 5-Hydroxy-L-tryptophan <=> 5-Hydroxy-N-formylkynurenine. 5-Hydroxy-L-tryptophan + Oxygen <=> 5-Hydroxy-N-formylkynurenine (R02702, EC 1.13.11.52). Catalysed by indoleamine 2,3-dioxygenase: 105346105.
* 5-Hydroxy-N-formylkynurenine <=> 5-Hydroxykynurenine. 5-Hydroxy-N-formylkynurenine + H2O <=> 5-Hydroxykynurenine + Formate (R04911, EC 3.5.1.9). Catalysed by arylformamidase: 105336362.
* L-Noradrenaline <=> 3,4-Dihydroxymandelaldehyde. L-Noradrenaline + H2O + Oxygen <=> 3,4-Dihydroxymandelaldehyde + Ammonia + Hydrogen peroxide (R02532, EC 1.4.3.4). Catalysed by monoamine oxidase: 105318480, 105321028, Maoa, 105345900.
* 3,4-Dihydroxymandelaldehyde <=> L-Adrenaline. L-Adrenaline + H2O + Oxygen <=> 3,4-Dihydroxymandelaldehyde + Methylamine + Hydrogen peroxide (R02919, EC 1.4.3.4). Catalysed by monoamine oxidase: 105318480, 105321028, Maoa, 105345900.
* L-Metanephrine <=> 3-Methoxy-4-hydroxyphenylglycolaldehyde. L-Metanephrine + H2O + Oxygen <=> 3-Methoxy-4-hydroxyphenylglycolaldehyde + Hydrogen peroxide + Methylamine (R04894, EC 1.4.3.4). Catalysed by monoamine oxidase: 105318480, 105321028, Maoa, 105345900.
* 3-Methoxy-4-hydroxyphenylglycolaldehyde <=> 3-Methoxy-4-hydroxymandelate. 3-Methoxy-4-hydroxyphenylglycolaldehyde + NAD+ + H2O <=> 3-Methoxy-4-hydroxymandelate + NADH + H+ (R04891, EC 1.2.1.5). Catalysed by aldehyde dehydrogenase (NAD(P)+): 105330234.
* 3-Methoxy-4-hydroxyphenylglycolaldehyde <=> 3-Methoxy-4-hydroxymandelate. 3-Methoxy-4-hydroxyphenylglycolaldehyde + NADP+ + H2O <=> 3-Methoxy-4-hydroxymandelate + NADPH + H+ (R04892, EC 1.2.1.5). Catalysed by aldehyde dehydrogenase (NAD(P)+): 105330234.
* 3,4-Dihydroxymandelaldehyde <=> 3,4-Dihydroxyphenylethyleneglycol. 3,4-Dihydroxyphenylethyleneglycol + NAD+ <=> 3,4-Dihydroxymandelaldehyde + NADH + H+ (R04880, EC 1.1.1.1). Catalysed by S-(hydroxymethyl)glutathione dehydrogenase / alcohol dehydrogenase: 105336470.
* 3,4-Dihydroxymandelaldehyde <=> 3,4-Dihydroxymandelate. 3,4-Dihydroxymandelaldehyde + NAD+ + H2O <=> 3,4-Dihydroxymandelate + NADH + H+ (R04882, EC 1.2.1.5). Catalysed by aldehyde dehydrogenase (NAD(P)+): 105330234.
* 3,4-Dihydroxymandelaldehyde <=> 3,4-Dihydroxymandelate. 3,4-Dihydroxymandelaldehyde + NADP+ + H2O <=> 3,4-Dihydroxymandelate + NADPH + H+ (R04883, EC 1.2.1.5). Catalysed by aldehyde dehydrogenase (NAD(P)+): 105330234.
* L-Normetanephrine <=> 3-Methoxy-4-hydroxyphenylglycolaldehyde. L-Normetanephrine + H2O + Oxygen <=> 3-Methoxy-4-hydroxyphenylglycolaldehyde + Ammonia + Hydrogen peroxide (R04893, EC 1.4.3.4). Catalysed by monoamine oxidase: 105318480, 105321028, Maoa, 105345900.
* L-Glutamate 5-semialdehyde <=> L-Glutamate. L-Glutamate 5-semialdehyde + NAD+ + H2O <=> L-Glutamate + NADH + H+ (R00245, EC 1.2.1.88). Catalysed by 1-pyrroline-5-carboxylate dehydrogenase: 105347830.
* 3'-Phosphoadenylyl sulfate <=> Adenylyl sulfate. 3'-Phosphoadenylyl sulfate + H2O <=> Adenylyl sulfate + Orthophosphate (R00508, EC 3.1.3.7). Catalysed by 3'(2'), 5'-bisphosphate nucleotidase: 117688910; Golgi-resident PAP phosphatase: 105319800.
* D-Galactose <=> Galactitol. D-Galactose + NADH + H+ <=> Galactitol + NAD+ (R01093, EC 1.1.1.21). Catalysed by aldehyde reductase: 105330016, 117681075.
* D-Galactose <=> Galactitol. D-Galactose + NADPH + H+ <=> Galactitol + NADP+ (R01095, EC 1.1.1.21). Catalysed by aldehyde reductase: 105330016, 117681075.
* UDP-alpha-D-galactose <=> Lactose. UDP-alpha-D-galactose + D-Glucose <=> UDP + Lactose (R00503, EC 2.4.1.22). Catalysed by beta-1,4-galactosyltransferase 1: 105325103, 105333755, 105341848, 105341851, 117684696.
* Lactose <=> alpha-D-Glucose + D-Galactose. Lactose + H2O <=> alpha-D-Glucose + D-Galactose (R01678, EC 3.2.1.108, 3.2.1.23). Catalysed by lactase-phlorizin hydrolase: 105317659, 117692405; beta-galactosidase: 105340763.
* 1-Alkyl-2-acylglycerol <=> 1-Alkyl-2-acylglycerophosphoethanolamine. CDP-ethanolamine + 1-Alkyl-2-acylglycerol <=> CMP + 1-Alkyl-2-acylglycerophosphoethanolamine (R06364, EC 2.7.8.1). Catalysed by ethanolaminephosphotransferase: 105330901; choline/ethanolamine phosphotransferase: 105326860.
* sn-Glycerol 3-phosphate <=> Glycerone phosphate. sn-Glycerol 3-phosphate + NAD+ <=> Glycerone phosphate + NADH + H+ (R00842, EC 1.1.1.8). Catalysed by glycerol-3-phosphate dehydrogenase (NAD+): 105321194, 105333048.
* sn-Glycerol 3-phosphate <=> Glycerol. ATP + Glycerol <=> ADP + sn-Glycerol 3-phosphate (R00847, EC 2.7.1.30). Catalysed by glycerol kinase: 105321210, 105321212, 105334544, 136269677, 136272870.
* sn-Glycerol 3-phosphate <=> Glycerone phosphate. sn-Glycerol 3-phosphate + FAD <=> Glycerone phosphate + FADH2 (R00848, EC 1.1.5.3). Catalysed by glycerol-3-phosphate dehydrogenase: 105345159.
* Acylglycerone phosphate <=> O-Alkylglycerone phosphate. Acylglycerone phosphate + Long-chain alcohol <=> O-Alkylglycerone phosphate + Long-chain acid anion (R04311, EC 2.5.1.26). Catalysed by alkyldihydroxyacetonephosphate synthase: 105338951.
* 1-Alkyl-2-acetyl-sn-glycerol <=> 2-Acetyl-1-alkyl-sn-glycero-3-phosphocholine. CDP-choline + 1-Alkyl-2-acetyl-sn-glycerol <=> CMP + 2-Acetyl-1-alkyl-sn-glycero-3-phosphocholine (R04321, EC 2.7.8.2). Catalysed by choline/ethanolamine phosphotransferase: 105326860.
* 2-Acetyl-1-alkyl-sn-glycero-3-phosphocholine <=> 1-Organyl-2-lyso-sn-glycero-3-phosphocholine. Acetyl-CoA + 1-Organyl-2-lyso-sn-glycero-3-phosphocholine <=> CoA + 2-Acetyl-1-alkyl-sn-glycero-3-phosphocholine (R03437, EC 2.3.1.67). Catalysed by lysophosphatidylcholine acyltransferase / lyso-PAF acetyltransferase: 105349224.
* 1-Organyl-2-lyso-sn-glycero-3-phosphocholine <=> 1-Radyl-2-acyl-sn-glycero-3-phosphocholine. Acyl-CoA + 1-Organyl-2-lyso-sn-glycero-3-phosphocholine <=> CoA + 1-Radyl-2-acyl-sn-glycero-3-phosphocholine (R03438, EC 2.3.1.23). Catalysed by lysophosphatidylcholine acyltransferase / lyso-PAF acetyltransferase: 105349224.
* 1-Organyl-2-lyso-sn-glycero-3-phosphocholine <=> 1-Radyl-2-acyl-sn-glycero-3-phosphocholine. 1-Radyl-2-acyl-sn-glycero-3-phosphocholine + H2O <=> 1-Organyl-2-lyso-sn-glycero-3-phosphocholine + Carboxylate (R07387, EC 3.1.1.4). Catalysed by secretory phospholipase A2: 105324175, 105335483, 105335487, 105343298, 105344317; cytosolic phospholipase A2: 105340783, 105344257; calcium-independent phospholipase A2: 105325995, 117692099; HRAS-like suppressor 3: 105318441, 105318442, 117681088, 117681089, 117681092, 117681094, 117681220, 117687922, 136271818, 136272990.
* 2-Acetyl-1-alkyl-sn-glycero-3-phosphocholine <=> 1-Organyl-2-lyso-sn-glycero-3-phosphocholine. 2-Acetyl-1-alkyl-sn-glycero-3-phosphocholine + H2O <=> 1-Organyl-2-lyso-sn-glycero-3-phosphocholine + Acetate (R04452, EC 3.1.1.47). Catalysed by platelet-activating factor acetylhydrolase: 105324933; platelet-activating factor acetylhydrolase IB subunit alpha: 105347003; platelet-activating factor acetylhydrolase IB subunit beta/gamma: 105323094.
* 1,2-Diacyl-sn-glycerol <=> Phosphatidate. ATP + 1,2-Diacyl-sn-glycerol <=> ADP + Phosphatidate (R02240, EC 2.7.1.107). Catalysed by diacylglycerol kinase (ATP): 105319011, 105320328, 105324494, 105341856, 105347404.
* N-Acetyl-D-glucosamine 6-phosphate <=> D-Glucosamine 6-phosphate. N-Acetyl-D-glucosamine 6-phosphate + H2O <=> D-Glucosamine 6-phosphate + Acetate (R02059, EC 3.5.1.25). Catalysed by N-acetylglucosamine-6-phosphate deacetylase: 105317588.
* cis-4-Hydroxy-D-proline <=> 1-Pyrroline-4-hydroxy-2-carboxylate. cis-4-Hydroxy-D-proline + Oxygen <=> 1-Pyrroline-4-hydroxy-2-carboxylate + Hydrogen peroxide (R04221, EC 1.4.3.3). Catalysed by D-amino-acid oxidase: 105322199, 105346483.
* 3-(Methylthio)propanoate <=> 1,2-Dihydroxy-5-(methylthio)pent-1-en-3-one. 1,2-Dihydroxy-5-(methylthio)pent-1-en-3-one + Oxygen <=> 3-(Methylthio)propanoate + Formate + CO (R07363, EC 1.13.11.53). Catalysed by 1,2-dihydroxy-3-keto-5-methylthiopentene dioxygenase: 109619887.
* Phytic acid <=> 1-Diphosinositol pentakisphosphate. ATP + Phytic acid <=> ADP + 1-Diphosinositol pentakisphosphate (R05799, EC 2.7.4.24). Catalysed by inositol-hexakisphosphate/diphosphoinositol-pentakisphosphate 1-kinase: 105332818.
* 1-Diphosinositol pentakisphosphate <=> 1D-myo-Inositol 1,5-bis(diphosphate) 2,3,4,6-tetrakisphosphate. ATP + 1-Diphosinositol pentakisphosphate <=> ADP + 1D-myo-Inositol 1,5-bis(diphosphate) 2,3,4,6-tetrakisphosphate (R10548, EC 2.7.4.21). Catalysed by inositol-hexakisphosphate 5-kinase: 105335247, 105344155.
* Phytic acid <=> 5-PP-InsP5. ATP + Phytic acid <=> ADP + 5-PP-InsP5 (R09087, EC 2.7.4.21). Catalysed by inositol-hexakisphosphate 5-kinase: 105335247, 105344155.
* 5-PP-InsP5 <=> 1D-myo-Inositol 1,5-bis(diphosphate) 2,3,4,6-tetrakisphosphate. ATP + 5-PP-InsP5 <=> ADP + 1D-myo-Inositol 1,5-bis(diphosphate) 2,3,4,6-tetrakisphosphate (R08964, EC 2.7.4.24). Catalysed by inositol-hexakisphosphate/diphosphoinositol-pentakisphosphate 1-kinase: 105332818.
* 1-Acylglycerol <=> 1-Acyl-sn-glycerol 3-phosphate. ATP + 1-Acylglycerol <=> ADP + 1-Acyl-sn-glycerol 3-phosphate (R02757, EC 2.7.1.94). Catalysed by acylglycerol kinase: 105343636.
* 1-Acylglycerol <=> 1,2-Diacyl-sn-glycerol. Acyl-CoA + 1-Acylglycerol <=> CoA + 1,2-Diacyl-sn-glycerol (R03755, EC 2.3.1.22). Catalysed by 2-acylglycerol O-acyltransferase 2: 105327606, 117690129.
* 1-Acylglycerol <=> 1,2-Diacyl-sn-glycerol. 2,3-Dehydroacyl-CoA + 1-Acylglycerol <=> CoA + 1,2-Diacyl-sn-glycerol (R03756, EC 2.3.1.22). Catalysed by 2-acylglycerol O-acyltransferase 2: 105327606, 117690129.
* Globotriaosylceramide <=> Globoside. H2O + Globoside <=> N-Acetyl-D-galactosamine + Globotriaosylceramide (R05963, EC 3.2.1.52). Catalysed by hexosaminidase: 105320156, 105320220, 105324557, 105324935, 105325215, 105325216, 105327085, 105331402, 105332068, 105343585, 105346729, 105348455, 117687051, 117688100, 136276629.
* Globoside <=> Galactosylgloboside. UDP-D-galactose + Globoside <=> UDP + Galactosylgloboside (R05964, EC 2.4.1.-). Catalysed by beta-1,3-galactosyltransferase 5: 105320164, 105334029, 105335339, 105346100.
* IV4-alpha-Gal-Gb4Cer <=> NORint. UDP-N-acetyl-D-galactosamine + IV4-alpha-Gal-Gb4Cer <=> UDP + NORint (R11379, EC 2.4.1.79). Catalysed by galactosylgalactosylglucosylceramide beta-D-acetylgalactosaminyltransferase: 105335519, 105335520.
* GM2 <=> GM1. GM1 + H2O <=> GM2 + D-Galactose (R06010, EC 3.2.1.23). Catalysed by beta-galactosidase: 105340763.
* GM3 <=> GM2. GM2 + H2O <=> GM3 + N-Acetyl-D-galactosamine (R06004, EC 3.2.1.52). Catalysed by hexosaminidase: 105320156, 105320220, 105324557, 105324935, 105325215, 105325216, 105327085, 105331402, 105332068, 105343585, 105346729, 105348455, 117687051, 117688100, 136276629.
* Phosphatidylethanolamine <=> Phosphatidate. Phosphatidylethanolamine + H2O <=> Ethanolamine + Phosphatidate (R02051, EC 3.1.4.4). Catalysed by phospholipase D1/2: 105332889; phospholipase D3/4: 105336845.
* Phosphatidylethanolamine <=> Phosphatidylserine. Phosphatidylethanolamine + L-Serine <=> Phosphatidylserine + Ethanolamine (R07376, EC 2.7.8.29). Catalysed by phosphatidylserine synthase 2: 105343224.
* CDP-diacylglycerol <=> Phosphatidylglycerophosphate. CDP-diacylglycerol + sn-Glycerol 3-phosphate <=> CMP + Phosphatidylglycerophosphate (R01801, EC 2.7.8.5). Catalysed by CDP-diacylglycerol---glycerol-3-phosphate 3-phosphatidyltransferase: 105328727.
* CDP-diacylglycerol + Phosphatidylglycerol <=> Cardiolipin. Phosphatidylglycerol + CDP-diacylglycerol <=> Cardiolipin + CMP (R02030, EC 2.7.8.41). Catalysed by cardiolipin synthase (CMP-forming): 105336897.
* D-Glucose 6-phosphate <=> D-Glucose. ATP + D-Glucose <=> ADP + D-Glucose 6-phosphate (R00299, EC 2.7.1.1). Catalysed by hexokinase: 105317783, 105330845, 105346675.
* D-Glucose 6-phosphate <=> D-Glucose. D-Glucose 6-phosphate + H2O <=> D-Glucose + Orthophosphate (R00303, EC 3.1.3.9). Catalysed by glucose-6-phosphatase: 105320252, 117680615.
* D-Glucose 6-phosphate <=> D-Fructose 6-phosphate (R00771, EC 5.3.1.9). Catalysed by glucose-6-phosphate isomerase: 105332291, 136269563.
* D-Glucose 6-phosphate <=> 1D-myo-Inositol 3-phosphate (R07324, EC 5.5.1.4). Catalysed by myo-inositol-1-phosphate synthase: 105344575.
* D-Ornithine <=> 5-Amino-2-oxopentanoic acid. D-Ornithine + H2O + Oxygen <=> 5-Amino-2-oxopentanoic acid + Ammonia + Hydrogen peroxide (R02457, EC 1.4.3.3). Catalysed by D-amino-acid oxidase: 105322199, 105346483.
* Lactosylceramide <=> Glucosylceramide. Lactosylceramide + H2O <=> Glucosylceramide + D-Galactose (R03355, EC 3.2.1.23). Catalysed by beta-galactosidase: 105340763.
* Lactosylceramide <=> Lactosylceramide sulfate. 3'-Phosphoadenylyl sulfate + Lactosylceramide <=> Adenosine 3',5'-bisphosphate + Lactosylceramide sulfate (R12960, EC 2.8.2.11). Catalysed by galactosylceramide sulfotransferase: 105326196, 105338589, 105341335.
* Lactosylceramide sulfate <=> Gangliotriaosylceramide-II3 sulfate. Gangliotriaosylceramide-II3 sulfate + H2O <=> Lactosylceramide sulfate + N-Acetyl-D-galactosamine (R12963, EC 3.2.1.52). Catalysed by hexosaminidase: 105320156, 105320220, 105324557, 105324935, 105325215, 105325216, 105327085, 105331402, 105332068, 105343585, 105346729, 105348455, 117687051, 117688100, 136276629.
* Glutathione <=> Cys-Gly. Glutathione + H2O <=> Cys-Gly + L-Glutamate (R00494, EC 3.4.19.13). Catalysed by gamma-glutamyltranspeptidase / glutathione hydrolase: 105331781, 105337558; gamma-glutamyltranspeptidase / glutathione hydrolase / leukotriene-C4 hydrolase: 105323213, 105330852, 105338704, 105346832, 117686339, 117686340, 117692476, 117692477.
* Cys-Gly <=> Glycine + L-Cysteine. Cys-Gly + H2O <=> L-Cysteine + Glycine (R00899, EC 3.4.11.1, 3.4.11.2). Catalysed by leucyl aminopeptidase: 105330108; aminopeptidase N: 105325301, 105330954, 105331333; cytosol aminopeptidase: 105342304.
* Glutathione <=> (5-L-Glutamyl)-L-amino acid. Glutathione + L-Amino acid <=> Cys-Gly + (5-L-Glutamyl)-L-amino acid (R01262, EC 2.3.2.2). Catalysed by gamma-glutamyltranspeptidase / glutathione hydrolase: 105331781, 105337558; gamma-glutamyltranspeptidase / glutathione hydrolase / leukotriene-C4 hydrolase: 105323213, 105330852, 105338704, 105346832, 117686339, 117686340, 117692476, 117692477.
* (5-L-Glutamyl)-L-amino acid <=> 5-Oxoproline. (5-L-Glutamyl)-L-amino acid <=> 5-Oxoproline + L-Amino acid (R03749, EC 4.3.2.9). Catalysed by gamma-glutamylcyclotransferase: 105327160.
* Glutathione <=> R-S-Glutathione. RX + Glutathione <=> Halide + R-S-Glutathione (R03522, EC 2.5.1.18). Catalysed by glutathione S-transferase: 105318451, 105318598, 105321029, 105321515, 105321516, 105323273, 105323777, 105323979, 105329720, 105330333, 105330981, 105331625, 105333880, 105333884, 105333994, 105334487, 105337533, 105337535, 105338129, 105338130, 105338317, 105342120, 105343939, 105343940, 105346568, 105346569, 117682167; prostaglandin-H2 D-isomerase / glutathione transferase: 105318889, 105320554, 105334338, 105340488, 117682165, 117692981; glutathione S-transferase kappa 1: 105325336; glutathione S-transferase P: 105320049, 105323725.
* R-S-Glutathione <=> R-S-Cysteinylglycine. R-S-Glutathione + H2O <=> R-S-Cysteinylglycine + L-Glutamate (R03916, EC 2.3.2.2). Catalysed by gamma-glutamyltranspeptidase / glutathione hydrolase: 105331781, 105337558; gamma-glutamyltranspeptidase / glutathione hydrolase / leukotriene-C4 hydrolase: 105323213, 105330852, 105338704, 105346832, 117686339, 117686340, 117692476, 117692477.
* R-S-Cysteinylglycine <=> S-Substituted L-cysteine. R-S-Cysteinylglycine + H2O <=> S-Substituted L-cysteine + Glycine (R04951, EC 3.4.11.1, 3.4.11.2). Catalysed by leucyl aminopeptidase: 105330108; aminopeptidase N: 105325301, 105330954, 105331333; cytosol aminopeptidase: 105342304.
* Glutathione disulfide <=> Glutathione. 2 Glutathione + NADP+ <=> Glutathione disulfide + NADPH + H+ (R00115, EC 1.8.1.7). Catalysed by glutathione reductase (NADPH): 105344580.
* Glutathione <=> 5-Oxoproline + Cys-Gly. Glutathione <=> Cys-Gly + 5-Oxoproline (R11861, EC 4.3.2.7). Catalysed by glutathione-specific gamma-glutamylcyclotransferase: 105321189, 105331722.
* Glutathione disulfide <=> Glutathione. Hydrogen peroxide + 2 Glutathione <=> Glutathione disulfide + 2 H2O (R00274, EC 1.11.1.9). Catalysed by glutathione peroxidase: 105320326, 105324859, 105328610, 105329785, 105343191, 105345880.
* Glutathione disulfide <=> Glutathione. Insulin + 2 Glutathione <=> Reduced insulin + Glutathione disulfide (R02824, EC 1.8.4.2). Catalysed by protein-disulfide reductase (glutathione): 105343685.
* Glutathione disulfide <=> Glutathione. Lipid hydroperoxide + 2 Glutathione <=> Lipid + Glutathione disulfide + 2 H2O (R03167, EC 1.11.1.12). Catalysed by phospholipid-hydroperoxide glutathione peroxidase: 105330305.
* Glutathione disulfide <=> Glutathione. Protein dithiol + Glutathione disulfide <=> Protein disulfide + 2 Glutathione (R03915, EC 1.8.4.2). Catalysed by protein-disulfide reductase (glutathione): 105343685.
* Glutathione disulfide <=> Glutathione. 2 Glutathione + ROOH <=> Glutathione disulfide + H2O + ROH (R12578, EC 1.11.1.27). Catalysed by peroxiredoxin 6: 105343429.
* Lc4Cer <=> IV2Fuc-Lc4Cer. GDP-L-fucose + Lc4Cer <=> GDP + IV2Fuc-Lc4Cer (R06156, EC 2.4.1.69). Catalysed by galactoside 2-L-fucosyltransferase 1/2: 105324924, 105324936, 105324937, 105325455, 105325959, 105326082, 105326310, 105327892, 105327909, 105330520, 105332175, 105332210, 105332678, 105336015, 109617642, 109618315, 109618713, 117682678, 117682679, 117689798.
* (Gal)3 (Glc)1 (GlcNAc)1 (Cer)1 <=> Type IB glycolipid. GDP-L-fucose + G00038 <=> GDP + Type IB glycolipid (R06170, EC 2.4.1.69). Catalysed by galactoside 2-L-fucosyltransferase 1/2: 105324924, 105324936, 105324937, 105325455, 105325959, 105326082, 105326310, 105327892, 105327909, 105330520, 105332175, 105332210, 105332678, 105336015, 109617642, 109618315, 109618713, 117682678, 117682679, 117689798.
* Paragloboside <=> nLc5Cer. UDP-N-acetyl-D-glucosamine + Paragloboside <=> UDP + nLc5Cer (R05975, EC 2.4.1.149). Catalysed by beta-1,3-N-acetylglucosaminyltransferase 4: 105334594, 105341806, 117686917.
* nLc5Cer <=> nLc6Cer. UDP-D-galactose + nLc5Cer <=> UDP + nLc6Cer (R06033, EC 2.4.1.-). Catalysed by beta-1,4-galactosyltransferase 1: 105325103, 105333755, 105341848, 105341851, 117684696; beta-1,4-galactosyltransferase 3: 105319220, 105323048.
* IV3Gala-nLc4-Cer <=> Type II B antigen. GDP-L-fucose + IV3Gala-nLc4-Cer <=> GDP + Type II B antigen (R06027, EC 2.4.1.-). Catalysed by galactoside 2-L-fucosyltransferase 1/2: 105324924, 105324936, 105324937, 105325455, 105325959, 105326082, 105326310, 105327892, 105327909, 105330520, 105332175, 105332210, 105332678, 105336015, 109617642, 109618315, 109618713, 117682678, 117682679, 117689798.
* Paragloboside <=> IV2Fuc-nLc4Cer. GDP-L-fucose + Paragloboside <=> GDP + IV2Fuc-nLc4Cer (R06024, EC 2.4.1.69). Catalysed by galactoside 2-L-fucosyltransferase 1/2: 105324924, 105324936, 105324937, 105325455, 105325959, 105326082, 105326310, 105327892, 105327909, 105330520, 105332175, 105332210, 105332678, 105336015, 109617642, 109618315, 109618713, 117682678, 117682679, 117689798.
* Paragloboside <=> PX2. UDP-N-acetyl-D-galactosamine + Paragloboside <=> UDP + PX2 (R11378, EC 2.4.1.79). Catalysed by galactosylgalactosylglucosylceramide beta-D-acetylgalactosaminyltransferase: 105335519, 105335520.
* L-Fucose <=> L-Fucono-1,5-lactone. L-Fucose + NAD+ <=> L-Fucono-1,5-lactone + NADH + H+ (R08926, EC 1.1.1.122). Catalysed by D-threo-aldose 1-dehydrogenase: 109618452.
* Dolichyl diphosphate <=> Dolichyl phosphate. Dolichyl diphosphate + H2O <=> Dolichyl phosphate + Orthophosphate (R01004, EC 3.6.1.43). Catalysed by dolichyldiphosphatase: 105329649.
* Peptide <=> L-Proline. Peptide + H2O <=> L-Proline + Peptide (R00135, EC 3.4.11.5). Catalysed by proline iminopeptidase: 105333602; cytosol aminopeptidase: 105342304.
* Pyridoxal <=> Pyridoxal phosphate. Pyridoxal phosphate + H2O <=> Pyridoxal + Orthophosphate (R00173, EC 3.1.3.74). Catalysed by pyridoxal phosphate phosphatase PHOSPHO2: 105338198, 117683734, 117683737, 117684006, 117684009.
* 4-Hydroxy-2-oxoglutarate <=> Glyoxylate. 4-Hydroxy-2-oxoglutarate <=> Pyruvate + Glyoxylate (R00470, EC 4.1.3.16). Catalysed by 4-hydroxy-2-oxoglutarate aldolase: 105328725.
* L-Asparagine <=> L-Aspartate. L-Asparagine + H2O <=> L-Aspartate + Ammonia (R00485, EC 3.5.1.1). Catalysed by L-asparaginase: 105335459; L-asparaginase / beta-aspartyl-peptidase: 105337839.
* L-Asparagine <=> L-Aspartate. ATP + L-Aspartate + L-Glutamine + H2O <=> AMP + Diphosphate + L-Asparagine + L-Glutamate (R00578, EC 6.3.5.4). Catalysed by asparagine synthase (glutamine-hydrolysing): 105329390.
* ITP <=> IDP. ITP + H2O <=> IDP + Orthophosphate (R00719, EC 3.6.1.5). Catalysed by apyrase: 105337763.
* IDP <=> IMP. IDP + H2O <=> IMP + Orthophosphate (R00961, EC 3.6.1.5, 3.6.1.6, 3.6.1.64). Catalysed by apyrase: 105337763; ectonucleoside triphosphate diphosphohydrolase 5/6: 105341080; soluble calcium-activated nucleotidase 1: 105347053; U8 snoRNA-decapping enzyme: 109618305.
* ITP <=> IMP. ITP + H2O <=> IMP + Diphosphate (R00720, EC 3.6.1.66). Catalysed by XTP/dITP diphosphohydrolase: 105347412.

The pathway described above: Metabolic pathways - Magallana gigas (Pacific oyster)
KEGG pathway crg01100
